bin5.mdl (vicru93/Community-scale-metabolic-modelling-in-AD): Arginine and proline metabolism
Organism: an organism or community that the file does not name
17 reactions and 21 genes.
The model file names no subsystems; reactions are grouped by the subsystem or pathway that their identifiers have in BiGG, VMH, KEGG or MetaCyc, so a group may be only a fragment of its pathway.

1. ATP:L-glutamate 5-phosphotransferase (rxn00179_c0), EC 2.7.2.11
   ATP + L-Glutamate -> ADP + L-Glutamyl 5-phosphate  (cytosol)
   Genes: bin5.fa_assembly.RAST.CDS.986

2. L-glutamate-5-semialdehyde:NADP+ 5-oxidoreductase (phosphorylating) (rxn02373_c0), EC 1.2.1.41
   NADPH + H+ + L-Glutamyl 5-phosphate -> NADP + Phosphate + L-Glutamate5-semialdehyde  (cytosol)
   Genes: bin5.fa_assembly.RAST.CDS.998 and bin5.fa_assembly.RAST.CDS.998_mRNA and bin5.fa_assembly.RAST.CDS.783 and bin5.fa_assembly.RAST.CDS.864_mRNA and bin5.fa_assembly.RAST.CDS.783_mRNA and bin5.fa_assembly.RAST.CDS.864

3. L-glutamate 5-semialdehyde dehydratase (spontaneous) (rxn02374_c0)
   L-Glutamate5-semialdehyde -> H2O + H+ + 1-Pyrroline-5-carboxylate  (cytosol)

4. L-Proline:NADP+ 5-oxidoreductase (rxn00931_c0), EC 1.5.1.2
   NADP + L-Proline <-> NADPH + 2 H+ + 1-Pyrroline-5-carboxylate  (cytosol)
   Genes: bin5.fa_assembly.RAST.CDS.482_mRNA and bin5.fa_assembly.RAST.CDS.482

5. L-Proline:NAD+ 5-oxidoreductase (rxn00929_c0), EC 1.5.1.2
   NAD + L-Proline <-> NADH + 2 H+ + 1-Pyrroline-5-carboxylate  (cytosol)
   Genes: bin5.fa_assembly.RAST.CDS.482_mRNA and bin5.fa_assembly.RAST.CDS.482

6. L-Ornithine:2-oxo-acid aminotransferase (rxn00467_c0), EC 2.6.1.13
   L-Glutamate + L-Glutamate5-semialdehyde -> 2-Oxoglutarate + Ornithine  (cytosol)

7. N2-Acetyl-L-ornithine:L-glutamate N-acetyltransferase (rxn01636_c0), EC 2.3.1.35
   L-Glutamate + N-Acetylornithine <-> Ornithine + N-Acetyl-L-glutamate  (cytosol)
   Genes: bin5.fa_assembly.RAST.CDS.225 and bin5.fa_assembly.RAST.CDS.1367

8. N2-Acetyl-L-ornithine amidohydrolase (rxn00469_c0), EC 3.5.1.14, 3.5.1.16
   H2O + N-Acetylornithine <-> Acetate + Ornithine  (cytosol)
   Genes: bin5.fa_assembly.RAST.CDS.916_mRNA and bin5.fa_assembly.RAST.CDS.916

9. N-acetyl-L-citrulline amidohydrolase (rxn15972_c0), EC 3.5.1.16
   H2O + N-Acetyl-L-citrulline <-> Acetate + Citrulline  (cytosol)
   Genes: bin5.fa_assembly.RAST.CDS.916_mRNA and bin5.fa_assembly.RAST.CDS.916

10. L-ornithine carboxy-lyase (putrescine-forming) (rxn00470_c0), EC 4.1.1.17
   Ornithine + H+ -> CO2 + Putrescine  (cytosol)

11. ATP:N-acetyl-L-glutamate 5-phosphotransferase (rxn01917_c0), EC 2.7.2.8
   ATP + N-Acetyl-L-glutamate <-> ADP + n-acetylglutamyl-phosphate  (cytosol)
   Genes: bin5.fa_assembly.RAST.CDS.728 and bin5.fa_assembly.RAST.CDS.728_mRNA

12. N-acetyl-L-glutamate-5-semialdehyde:NADP+ 5-oxidoreductase (phosphrylating) (rxn02465_c0), EC 1.2.1.38
   NADPH + H+ + n-acetylglutamyl-phosphate -> NADP + Phosphate + 2-Acetamido-5-oxopentanoate  (cytosol)
   Genes: bin5.fa_assembly.RAST.CDS.727 and bin5.fa_assembly.RAST.CDS.727_mRNA

13. Acetyl-CoA:L-glutamate N-acetyltransferase (rxn00192_c0), EC 2.3.1.1
   Acetyl-CoA + L-Glutamate -> CoA + H+ + N-Acetyl-L-glutamate  (cytosol)
   Genes: (bin5.fa_assembly.RAST.CDS.225 and bin5.fa_assembly.RAST.CDS.1367) or (bin5.fa_assembly.RAST.CDS.1129_mRNA and bin5.fa_assembly.RAST.CDS.1129)

14. 4-Aminobutyraldehyde:NAD+ oxidoreductase (rxn01459_c0), EC 1.2.1.3
   H2O + NADP + 4-Aminobutanal -> NADPH + 2 H+ + GABA  (cytosol)
   Genes: bin5.fa_assembly.RAST.CDS.193_mRNA and bin5.fa_assembly.RAST.CDS.193

15. 4-aminobutanal:NAD+ 1-oxidoreductase (rxn01851_c0), EC 1.2.1.-, 1.2.1.19, 1.2.1.3
   H2O + NAD + 4-Aminobutanal -> NADH + 2 H+ + GABA  (cytosol)
   Genes: bin5.fa_assembly.RAST.CDS.193_mRNA and bin5.fa_assembly.RAST.CDS.193

16. rxn05129 (rxn05129_c0)
   Phosphocreatine -> Phosphate + Creatinine  (cytosol)

17. carbamoyl-phosphate:N2-acetyl-L-ornithine carbamoyltransferase (rxn05012_c0), EC 2.1.3.9
   Carbamoylphosphate + N-Acetylornithine -> Phosphate + H+ + N-Acetyl-L-citrulline  (cytosol)